One subsystem of PJ (cumbof/muODE), a genome-scale metabolic model of an organism or community that the file does not name: 4 reactions and 2 genes.

1. GDP-mannose 4,6-hydro-lyase (GDP-4-dehydro-6-deoxy-D-mannose-forming), EC 4.2.1.47
   GDP-mannose -> H2O + GDP-4-dehydro-D-rhamnose  (cytosol)
   Genes: CP102285_1_636

2. GDP-L-fucose:NADP+ 4-oxidoreductase (3,5-epimerizing), EC 1.1.1.271
   NADP + GDP-L-fucose <-> H+ + NADPH + GDP-4-dehydro-D-rhamnose  (cytosol)
   Genes: CP102285_1_635

3. rxn04865, EC 1.1.1.271
   GDP-4-dehydro-D-rhamnose <-> GDP-4-keto-6-L-deoxygalactose  (cytosol)
   Genes: CP102285_1_635

4. rxn04866, EC 1.1.1.271
   H+ + NADPH + GDP-4-keto-6-L-deoxygalactose <-> NADP + GDP-L-fucose  (cytosol)
   Genes: CP102285_1_635

Subsystem: GDP-L-fucose biosynthesis I (from GDP-D-mannose)